4E07 (sirno/niche_expansion_data): Glyoxylate and dicarboxylate metabolism
Organism: an organism or community that the file does not name
3 reactions and 9 genes.
The model file names no subsystems; reactions are grouped by the subsystem or pathway that their identifiers have in BiGG, VMH, KEGG or MetaCyc, so a group may be only a fragment of its pathway.

- Glycolate + O2 -> Glyoxylate + Hydrogen peroxide in the cytosol. Glycolate oxidase (EC 1.1.3.15), encoded by SEED_fig_1060_8_peg_1185 or SEED_fig_1060_8_peg_1617 or SEED_fig_1060_8_peg_1794 or SEED_fig_1060_8_peg_4451 or (SEED_fig_1060_8_peg_1792 and SEED_fig_1060_8_peg_1793 and SEED_fig_1060_8_peg_1794).
- Glyoxylate + H2O + NAD+ -> 2 H+ + NADH + Oxalate in the cytosol. Glyoxylate oxidase, encoded by SEED_fig_1060_8_peg_3684 or SEED_fig_1060_8_peg_470.
- Glycine + H2O + O2 -> Glyoxylate + Hydrogen peroxide + Ammonium in the cytosol. Glycine oxidase (EC 1.4.3.19, 1.4.3.3), encoded by SEED_fig_1060_8_peg_4060.